Pathway: Fatty acid metabolism - Clostridium neonatale
KEGG pathway cnn01212
Organism: Clostridium neonatale (Prokaryotes > Bacteria > Clostridia > Clostridium)
Derived from the reference map by orthology, which does not show that the pathway is active here.
Class: Pathway map

## Fatty acid biosynthesis, elongation (module M00083, complete in this genome)
1) Acetyl-[acyl-carrier protein] + Malonyl-[acyl-carrier protein] => Acetoacetyl-[acp]. Acetyl-[acyl-carrier protein] + Malonyl-[acyl-carrier protein] <=> Acetoacetyl-[acp] + CO2 + Acyl-carrier protein (R04355, EC 2.3.1.179). Catalysed by 3-oxoacyl-[acyl-carrier-protein] synthase II: fabF (CNEO_3452).
2) Acetoacetyl-[acp] => (3R)-3-Hydroxybutanoyl-[acyl-carrier protein]. (3R)-3-Hydroxybutanoyl-[acyl-carrier protein] + NADP+ <=> Acetoacetyl-[acp] + NADPH + H+ (R04533, EC 1.1.1.100). Catalysed by 3-oxoacyl-[acyl-carrier protein] reductase: CNEO_1959, fabG (CNEO_3453).
3) (3R)-3-Hydroxybutanoyl-[acyl-carrier protein] => But-2-enoyl-[acyl-carrier protein]. (3R)-3-Hydroxybutanoyl-[acyl-carrier protein] <=> But-2-enoyl-[acyl-carrier protein] + H2O (R04428, EC 4.2.1.59). Catalysed by 3-hydroxyacyl-[acyl-carrier-protein] dehydratase: fabZ (CNEO_3450).
4) But-2-enoyl-[acyl-carrier protein] => Butyryl-[acp]. Butyryl-[acp] + NAD+ <=> But-2-enoyl-[acyl-carrier protein] + NADH + H+ (R04429, EC 1.3.1.9). Catalysed by enoyl-[acyl-carrier protein] reductase II: fabK (CNEO_3455).
5) Butyryl-[acp] + Malonyl-[acyl-carrier protein] => 3-Oxohexanoyl-[acp]. Butyryl-[acp] + Malonyl-[acyl-carrier protein] <=> 3-Oxohexanoyl-[acp] + CO2 + Acyl-carrier protein (R04952, EC 2.3.1.179). Catalysed by 3-oxoacyl-[acyl-carrier-protein] synthase II: fabF.
6) 3-Oxohexanoyl-[acp] => (3R)-3-Hydroxyhexanoyl-[acyl-carrier protein]. (3R)-3-Hydroxyhexanoyl-[acyl-carrier protein] + NADP+ <=> 3-Oxohexanoyl-[acp] + NADPH + H+ (R04953, EC 1.1.1.100). Catalysed by 3-oxoacyl-[acyl-carrier protein] reductase: CNEO_1959, fabG.
7) (3R)-3-Hydroxyhexanoyl-[acyl-carrier protein] => trans-Hex-2-enoyl-[acp]. (3R)-3-Hydroxyhexanoyl-[acyl-carrier protein] <=> trans-Hex-2-enoyl-[acp] + H2O (R04954, EC 4.2.1.59). Catalysed by 3-hydroxyacyl-[acyl-carrier-protein] dehydratase: fabZ.
8) trans-Hex-2-enoyl-[acp] => Hexanoyl-[acp]. Hexanoyl-[acp] + NAD+ <=> trans-Hex-2-enoyl-[acp] + NADH + H+ (R04955, EC 1.3.1.9). Catalysed by enoyl-[acyl-carrier protein] reductase II: fabK.
9) Hexanoyl-[acp] + Malonyl-[acyl-carrier protein] => 3-Oxooctanoyl-[acp]. Hexanoyl-[acp] + Malonyl-[acyl-carrier protein] <=> 3-Oxooctanoyl-[acp] + CO2 + Acyl-carrier protein (R04957, EC 2.3.1.179). Catalysed by 3-oxoacyl-[acyl-carrier-protein] synthase II: fabF.
10) 3-Oxooctanoyl-[acp] => (3R)-3-Hydroxyoctanoyl-[acyl-carrier protein]. (3R)-3-Hydroxyoctanoyl-[acyl-carrier protein] + NADP+ <=> 3-Oxooctanoyl-[acp] + NADPH + H+ (R04536, EC 1.1.1.100). Catalysed by 3-oxoacyl-[acyl-carrier protein] reductase: CNEO_1959, fabG.
11) (3R)-3-Hydroxyoctanoyl-[acyl-carrier protein] => trans-Oct-2-enoyl-[acp]. (3R)-3-Hydroxyoctanoyl-[acyl-carrier protein] <=> trans-Oct-2-enoyl-[acp] + H2O (R04537, EC 4.2.1.59). Catalysed by 3-hydroxyacyl-[acyl-carrier-protein] dehydratase: fabZ.
12) trans-Oct-2-enoyl-[acp] => Octanoyl-[acp]. Octanoyl-[acp] + NAD+ <=> trans-Oct-2-enoyl-[acp] + NADH + H+ (R04958, EC 1.3.1.9). Catalysed by enoyl-[acyl-carrier protein] reductase II: fabK.
13) Octanoyl-[acp] + Malonyl-[acyl-carrier protein] => 3-Oxodecanoyl-[acp]. Octanoyl-[acp] + Malonyl-[acyl-carrier protein] <=> 3-Oxodecanoyl-[acp] + CO2 + Acyl-carrier protein (R04960, EC 2.3.1.179). Catalysed by 3-oxoacyl-[acyl-carrier-protein] synthase II: fabF.
14) 3-Oxodecanoyl-[acp] => (3R)-3-Hydroxydecanoyl-[acyl-carrier protein]. (3R)-3-Hydroxydecanoyl-[acyl-carrier protein] + NADP+ <=> 3-Oxodecanoyl-[acp] + NADPH (R04534, EC 1.1.1.100). Catalysed by 3-oxoacyl-[acyl-carrier protein] reductase: CNEO_1959, fabG.
15) (3R)-3-Hydroxydecanoyl-[acyl-carrier protein] => trans-Dec-2-enoyl-[acp]. (3R)-3-Hydroxydecanoyl-[acyl-carrier protein] <=> trans-Dec-2-enoyl-[acp] + H2O (R04535, EC 4.2.1.59). Catalysed by 3-hydroxyacyl-[acyl-carrier-protein] dehydratase: fabZ.
16) trans-Dec-2-enoyl-[acp] => Decanoyl-[acp]. Decanoyl-[acp] + NAD+ <=> trans-Dec-2-enoyl-[acp] + NADH + H+ (R04961, EC 1.3.1.9). Catalysed by enoyl-[acyl-carrier protein] reductase II: fabK.
17) Decanoyl-[acp] + Malonyl-[acyl-carrier protein] => 3-Oxododecanoyl-[acp]. Decanoyl-[acp] + Malonyl-[acyl-carrier protein] <=> 3-Oxododecanoyl-[acp] + CO2 + Acyl-carrier protein (R04963, EC 2.3.1.179). Catalysed by 3-oxoacyl-[acyl-carrier-protein] synthase II: fabF.
18) 3-Oxododecanoyl-[acp] => (3R)-3-Hydroxydodecanoyl-[acyl-carrier protein]. (3R)-3-Hydroxydodecanoyl-[acyl-carrier protein] + NADP+ <=> 3-Oxododecanoyl-[acp] + NADPH + H+ (R04964, EC 1.1.1.100). Catalysed by 3-oxoacyl-[acyl-carrier protein] reductase: CNEO_1959, fabG.
19) (3R)-3-Hydroxydodecanoyl-[acyl-carrier protein] => trans-Dodec-2-enoyl-[acp]. (3R)-3-Hydroxydodecanoyl-[acyl-carrier protein] <=> trans-Dodec-2-enoyl-[acp] + H2O (R04965, EC 4.2.1.59). Catalysed by 3-hydroxyacyl-[acyl-carrier-protein] dehydratase: fabZ.
20) trans-Dodec-2-enoyl-[acp] => Dodecanoyl-[acyl-carrier protein]. Dodecanoyl-[acyl-carrier protein] + NAD+ <=> trans-Dodec-2-enoyl-[acp] + NADH + H+ (R04724, EC 1.3.1.9). Catalysed by enoyl-[acyl-carrier protein] reductase II: fabK.
21) Dodecanoyl-[acyl-carrier protein] + Malonyl-[acyl-carrier protein] => 3-Oxotetradecanoyl-[acp]. Dodecanoyl-[acyl-carrier protein] + Malonyl-[acyl-carrier protein] <=> 3-Oxotetradecanoyl-[acp] + CO2 + Acyl-carrier protein (R04726, EC 2.3.1.179). Catalysed by 3-oxoacyl-[acyl-carrier-protein] synthase II: fabF.
22) 3-Oxotetradecanoyl-[acp] => (3R)-3-Hydroxytetradecanoyl-[acyl-carrier protein]. (3R)-3-Hydroxytetradecanoyl-[acyl-carrier protein] + NADP+ <=> 3-Oxotetradecanoyl-[acp] + NADPH + H+ (R04566, EC 1.1.1.100). Catalysed by 3-oxoacyl-[acyl-carrier protein] reductase: CNEO_1959, fabG.
23) (3R)-3-Hydroxytetradecanoyl-[acyl-carrier protein] => trans-Tetradec-2-enoyl-[acp]. (3R)-3-Hydroxytetradecanoyl-[acyl-carrier protein] <=> trans-Tetradec-2-enoyl-[acp] + H2O (R04568, EC 4.2.1.59). Catalysed by 3-hydroxyacyl-[acyl-carrier-protein] dehydratase: fabZ.
24) trans-Tetradec-2-enoyl-[acp] => Tetradecanoyl-[acp]. Tetradecanoyl-[acp] + NAD+ <=> trans-Tetradec-2-enoyl-[acp] + NADH + H+ (R04966, EC 1.3.1.9). Catalysed by enoyl-[acyl-carrier protein] reductase II: fabK.
25) Tetradecanoyl-[acp] + Malonyl-[acyl-carrier protein] => 3-Oxohexadecanoyl-[acp]. Tetradecanoyl-[acp] + Malonyl-[acyl-carrier protein] <=> 3-Oxohexadecanoyl-[acp] + CO2 + Acyl-carrier protein (R04968, EC 2.3.1.179). Catalysed by 3-oxoacyl-[acyl-carrier-protein] synthase II: fabF.
26) 3-Oxohexadecanoyl-[acp] => (3R)-3-Hydroxypalmitoyl-[acyl-carrier protein]. (3R)-3-Hydroxypalmitoyl-[acyl-carrier protein] + NADP+ <=> 3-Oxohexadecanoyl-[acp] + NADPH + H+ (R04543, EC 1.1.1.100). Catalysed by 3-oxoacyl-[acyl-carrier protein] reductase: CNEO_1959, fabG.
27) (3R)-3-Hydroxypalmitoyl-[acyl-carrier protein] => trans-Hexadec-2-enoyl-[acp]. (3R)-3-Hydroxypalmitoyl-[acyl-carrier protein] <=> trans-Hexadec-2-enoyl-[acp] + H2O (R04544, EC 4.2.1.59). Catalysed by 3-hydroxyacyl-[acyl-carrier-protein] dehydratase: fabZ.
28) trans-Hexadec-2-enoyl-[acp] => Hexadecanoyl-[acp]. Hexadecanoyl-[acp] + NAD+ <=> trans-Hexadec-2-enoyl-[acp] + NADH + H+ (R04969, EC 1.3.1.9). Catalysed by enoyl-[acyl-carrier protein] reductase II: fabK.

## Fatty acid biosynthesis, initiation (module M00082, complete in this genome)
1) Acetyl-CoA => Malonyl-CoA. ATP + Acetyl-CoA + HCO3- <=> ADP + Orthophosphate + Malonyl-CoA (R00742, EC 6.4.1.2). Catalysed by acetyl-CoA carboxylase, biotin carboxylase subunit: accC (CNEO_1220), accC (CNEO_3449); acetyl-CoA carboxylase carboxyl transferase subunit alpha: accA (CNEO_3447); acetyl-CoA carboxylase carboxyl transferase subunit beta: accD (CNEO_3448); acetyl-CoA carboxylase biotin carboxyl carrier protein: accB (CNEO_1219), accB (CNEO_3451).
2) Malonyl-CoA => Malonyl-[acyl-carrier protein]. Malonyl-CoA + Acyl-carrier protein <=> CoA + Malonyl-[acyl-carrier protein] (R01626, EC 2.3.1.39). Catalysed by [acyl-carrier-protein] S-malonyltransferase: fabD (CNEO_3454).
3) From the substrate of step 1: Acetyl-CoA => Acetyl-[acyl-carrier protein]. Reaction R01624. No gene is listed for this step.
4) Acetyl-[acyl-carrier protein] + Malonyl-[acyl-carrier protein] => Acetoacetyl-[acp]. Reaction R04355 (fabF), as in step 1 of module M00083.
- Alternative to steps 3-4: Acetyl-CoA + Malonyl-[acyl-carrier protein] => Acetoacetyl-[acp]. Acetyl-CoA + Malonyl-[acyl-carrier protein] <=> Acetoacetyl-[acp] + CoA + CO2 (R10707, EC 2.3.1.180). Catalysed by 3-oxoacyl-[acyl-carrier-protein] synthase III: CNEO_1316, fabH (CNEO_3457).

## Further reactions
- Hexanoyl-CoA => trans-Hex-2-enoyl-CoA. Hexanoyl-CoA + FAD <=> trans-Hex-2-enoyl-CoA + FADH2 (R04751, EC 1.3.8.1). Catalysed by butyryl-CoA dehydrogenase: bcd (CNEO_0435).
- 3-Oxohexanoyl-CoA <=> Butanoyl-CoA + Acetyl-CoA. Acetyl-CoA + Butanoyl-CoA <=> CoA + 3-Oxohexanoyl-CoA (R01177, EC 2.3.1.9). Catalysed by acetyl-CoA C-acetyltransferase: thl (CNEO_0568), thl (CNEO_2779).
- Butanoyl-CoA <=> Crotonoyl-CoA. Butanoyl-CoA + FAD <=> FADH2 + Crotonoyl-CoA (R01175, EC 1.3.8.1). Catalysed by butyryl-CoA dehydrogenase: bcd.
- Acetoacetyl-CoA <=> Acetyl-CoA. 2 Acetyl-CoA <=> CoA + Acetoacetyl-CoA (R00238, EC 2.3.1.9). Catalysed by acetyl-CoA C-acetyltransferase: thl.
- Hexadecanoyl-[acp] => 3-Oxostearoyl-[acp]. Hexadecanoyl-[acp] + Malonyl-[acyl-carrier protein] <=> 3-Oxostearoyl-[acp] + Acyl-carrier protein + CO2 (R07762, EC 2.3.1.179). Catalysed by 3-oxoacyl-[acyl-carrier-protein] synthase II: fabF.
- 3-Oxostearoyl-[acp] => (3R)-3-Hydroxyoctadecanoyl-[acyl-carrier protein]. 3-Oxostearoyl-[acp] + NADPH + H+ <=> (3R)-3-Hydroxyoctadecanoyl-[acyl-carrier protein] + NADP+ (R07763, EC 1.1.1.100). Catalysed by 3-oxoacyl-[acyl-carrier protein] reductase: CNEO_1959, fabG.
- (3R)-3-Hydroxyoctadecanoyl-[acyl-carrier protein] => (2E)-Octadecenoyl-[acp]. (3R)-3-Hydroxyoctadecanoyl-[acyl-carrier protein] <=> (2E)-Octadecenoyl-[acp] + H2O (R07764, EC 2.3.1.-, 4.2.1.-). Catalysed by 3-hydroxyacyl-[acyl-carrier-protein] dehydratase: fabZ.
- (2E)-Octadecenoyl-[acp] => Octadecanoyl-[acyl-carrier protein]. (2E)-Octadecenoyl-[acp] + NADH + H+ <=> Octadecanoyl-[acyl-carrier protein] + NAD+ (R07765, EC 1.3.1.9). Catalysed by enoyl-[acyl-carrier protein] reductase II: fabK.

## Modules complete in this genome
- Fatty acid biosynthesis, initiation (M00082)
- Fatty acid biosynthesis, elongation (M00083)
